Pyrimidine metabolism in an organism or community that the file does not name
Subsystem of SRR9220096.asm1 (Gibbons-Lab/2021_microbiome_course_data), a genome-scale metabolic model of an organism or community that the file does not name. It holds 4 reactions and 3 genes.
The model file names no subsystems; reactions are grouped by the subsystem or pathway that their identifiers have in BiGG, VMH, KEGG or MetaCyc, so a group may be only a fragment of its pathway.

1. DCMP deaminase (DCMPDA), EC 3.5.4.12
   DCMP + H2O + H+ => DUMP + Ammonium  (cytosol)
   Genes: k141_44_90

2. Dihydropyrimidinase (DHPD), EC 3.5.2.2
   5,6-dihydrouracil + H2O => N-Carbamoyl-beta-alanine + H+  (cytosol)
   Genes: k141_26_10

3. Beta-ureidopropionase (BUPN), EC 3.5.1.6
   N-Carbamoyl-beta-alanine + H2O + 2 H+ => Beta-Alanine + CO2 + Ammonium  (cytosol)

4. Pyruvate kinase(5) (PYK5), EC 2.7.1.40
   H+ + IDP + Phosphoenolpyruvate => ITP + Pyruvate  (cytosol)
   Genes: k141_60_48